Cardiolipin Biosynthesis CL(i-13:0/i-12:0/a-17:0/a-13:0)[rac] (SMP0376693)

Organism: Homo sapiens
Category: Metabolite Pathway / Metabolic

Summary
Cardiolipin (CL) is an important component of the inner mitochondrial membrane where it constitutes about 20% of the total lipid composition. It is essential for the optimal function of numerous enzymes that are involved in mitochondrial energy metabolism (Wikipedia). Cardiolipin biosynthesis occurs mainly in the mitochondria, but there also exists an alternative synthesis route for CDP-diacylglycerol that takes place in the endoplasmic reticulum. This second route may supplement this pathway. All membrane-localized enzymes are coloured dark green in the image. First, dihydroxyacetone phosphate (or glycerone phosphate) from glycolysis is used by the cytosolic enzyme glycerol-3-phosphate dehydrogenase [NAD(+)] to synthesize sn-glycerol 3-phosphate. Second, the mitochondrial outer membrane enzyme glycerol-3-phosphate acyltransferase esterifies an acyl-group to the sn-1 position of sn-glycerol 3-phosphate to form 1-acyl-sn-glycerol 3-phosphate (lysophosphatidic acid or LPA). Third, the enzyme 1-acyl-sn-glycerol-3-phosphate acyltransferase converts LPA into phosphatidic acid (PA or 1,2-diacyl-sn-glycerol 3-phosphate) by esterifying an acyl-group to the sn-2 position of the glycerol backbone. PA is then transferred to the inner mitochondrial membrane to continue cardiolipin synthesis. Fourth, magnesium-dependent phosphatidate cytidylyltransferase catalyzes the conversion of PA into CDP-diacylglycerol. Fifth, CDP-diacylglycerol--glycerol-3-phosphate 3-phosphatidyltransferase synthesizes phosphatidylglycerophosphate (PGP). Sixth, phosphatidylglycerophosphatase and protein-tyrosine phosphatase dephosphorylates PGP to form phosphatidylglycerol (PG). Last, cardiolipin synthase catalyzes the synthesis of cardiolipin by transferring a phosphatidyl group from a second CDP-diacylglycerol to PG. It requires a divalent metal cation cofactor.

Proteins
Glycerol-3-phosphate dehydrogenase [NAD(+)], cytoplasmic (GPD1, P21695); 1-Acyl-sn-glycerol-3-phosphate acyltransferase epsilon (AGPAT5, Q9NUQ2); Phosphatidate cytidylyltransferase 2 (CDS2, O95674); CDP-diacylglycerol--glycerol-3-phosphate 3-phosphatidyltransferase, mitochondrial (PGS1, Q32NB8); Phosphatidylglycerophosphatase and protein-tyrosine phosphatase 1 (PTPMT1, Q8WUK0); Cardiolipin synthase (CRLS1, Q9UJA2); Glycerol-3-phosphate acyltransferase

Genes in the diagram
GPAM

Metabolites
CDP-DG(a-17:0/a-13:0); CDP-DG(i-13:0/i-12:0); Coenzyme A; Cytidine monophosphate; Cytidine triphosphate; Dihydroxyacetone phosphate; Glycerol 3-phosphate; Hydrogen Ion; Isododecanoyl-CoA; Isotridecanoyl-CoA; LysoPA(i-13:0/0:0); NAD; NADH; PA(i-13:0/i-12:0); PG(16:0/16:0); PGP(i-13:0/i-12:0); Phosphate; Pyrophosphate; Water

Reactions among these elements
1. Dihydroxyacetone phosphate + NADH => Glycerol 3-phosphate + NAD; catalysed by Glycerol-3-phosphate dehydrogenase [NAD(+)], cytoplasmic (GPD1)
2. Isotridecanoyl-CoA + Glycerol 3-phosphate => Coenzyme A + LysoPA(i-13:0/0:0); catalysed by Glycerol-3-phosphate acyltransferase (GPAM)
3. LysoPA(i-13:0/0:0) + Isododecanoyl-CoA => PA(i-13:0/i-12:0) + Coenzyme A; catalysed by 1-Acyl-sn-glycerol-3-phosphate acyltransferase epsilon (AGPAT5)
4. Cytidine triphosphate + PA(i-13:0/i-12:0) => Pyrophosphate + CDP-DG(i-13:0/i-12:0); catalysed by Phosphatidate cytidylyltransferase 2 (CDS2)
5. CDP-DG(i-13:0/i-12:0) + Glycerol 3-phosphate => PGP(i-13:0/i-12:0) + Cytidine monophosphate; catalysed by CDP-diacylglycerol--glycerol-3-phosphate 3-phosphatidyltransferase, mitochondrial (PGS1)

References
PMID 16678169, PMID 21173190, PMID 22409430, PMID 16460752, PMID 24549054, PMID 7772607, PMID 14702039, PMID 17974005